One subsystem of blankName (kaist-sbml/BtaSBML2964), a genome-scale metabolic model of Homo sapiens: 524 reactions and 69 genes (part 1 of 3).

1. Transport into the Mitochondria (Carnitine)
   ocosatetraenoylcarnitine [cytosol] ⇌ ocosatetraenoylcarnitine [mitochondria]
   Genes: SLC25A20

2. Aldehyde Dehydrogenase (Pristanal, NAD)
   H2O + NAD+ + 2(S)-pristanal → 2 H+ + NADH + pristanic acid  (cytosol)
   Genes: ALDH3A2
   Evidence: PMID 11591435, 8528251

3. Fatty-Acid- Coenzyme A Ligase, EC 6.2.1.3
   ATP + CoA + pristanic acid → AMP + PPi + Pristanoyl Coenzyme A  (cytosol)
   Genes: SLC27A2
   Evidence: PMID 11591435

4. MAR03390, EC 1.14.13.30
   ATP + CoA + pristanic acid ⇌ AMP + PPi + (2R)-pristanoyl-CoA  (cytosol)
   Evidence: PMID 11356164

5. Transport into the Mitochondria (Carnitine)
   eicosanoylcarnitine [cytosol] ⇌ eicosanoylcarnitine [mitochondria]
   Genes: SLC25A20

6. C160 Transport into the Mitochondria
   L-palmitoylcarnitine [cytosol] ⇌ L-palmitoylcarnitine [mitochondria]
   Genes: SLC25A20
   Evidence: PMID 14598172

7. C161 Transport into the Mitochondria, EC 2.3.1.21
   palmitoleoyl-carnitine [cytosol] ⇌ palmitoleoyl-carnitine [mitochondria]
   Genes: SLC25A20

8. C180 Transport into the Mitochondria
   stearoylcarnitine [cytosol] ⇌ stearoylcarnitine [mitochondria]
   Genes: SLC25A20
   Evidence: PMID 14598172

9. Arachidonic Acid Transport into the Mitochondria
   arachidonyl-carnitine [cytosol] ⇌ arachidonyl-carnitine [mitochondria]
   Genes: SLC25A20
   Evidence: PMID 14598172

10. C226 Transport into the Mitochondria
   docosahexaenoylcarnitine [cytosol] ⇌ docosahexaenoylcarnitine [mitochondria]
   Evidence: PMID 14598172

11. Transport into the Mitochondria (Carnitine)
   (7Z,10Z,13Z,16Z,19Z)-docosapentaenoylcarnitine [cytosol] ⇌ (7Z,10Z,13Z,16Z,19Z)-docosapentaenoylcarnitine [mitochondria]
   Genes: SLC25A20

12. Transport into the Mitochondria (Carnitine), EC 3.5.4.12
   (4Z,7Z,10Z,13Z,16Z)-docosapentaenoylcarnitine [cytosol] ⇌ (4Z,7Z,10Z,13Z,16Z)-docosapentaenoylcarnitine [mitochondria]
   Genes: SLC25A20

13. Transport into the Mitochondria (Carnitine)
   eicosatrienoylcarnitine [cytosol] ⇌ eicosatrienoylcarnitine [mitochondria]
   Genes: SLC25A20

14. Transport of 2, 6 Dimethylheptanoyl Carnitine, Mitochondrial, EC 2.5.1.1
   2,6-dimethylheptanoyl-carnitine [cytosol] ⇌ 2,6-dimethylheptanoyl-carnitine [mitochondria]

15. 4, 8 Dimethylnonanoyl Carnitine Transport, Mitochondrial, EC 2.3.1.21
   4,8-dimethylnonanoylcarnitine [cytosol] ⇌ 4,8-dimethylnonanoylcarnitine [mitochondria]
   Evidence: PMID 9299016, 9819701

16. Transport of 8Z,11Z,14Z,17Z-Eicosatetraenoylcarnitine, Mitochondrial
   (8Z,11Z,14Z,17Z)-eicosatetraenoylcarnitine [cytosol] ⇌ (8Z,11Z,14Z,17Z)-eicosatetraenoylcarnitine [mitochondria]
   Genes: SLC25A20

17. Fatty-Acyl-Acp Hydrolase, EC 3.1.2.14
   H2O + Cis-Tetradec-7-Enoyl-[Acyl-Carrier Protein] (N-C14:1) ⇌ (9E)-tetradecenoic acid + [ACP] + H+  (cytosol)
   Genes: OLAH
   Evidence: PMID 9159116

18. Fatty-Acyl-Acp Hydrolase, EC 3.1.2.14
   H2O + Cis-Hexadec-9-Enoyl-[Acyl-Carrier Protein] (N-C16:1) ⇌ [ACP] + H+ + palmitolate  (cytosol)
   Genes: OLAH
   Evidence: PMID 9159116

19. Fatty-Acyl-Acp Hydrolase, EC 3.1.2.14
   H2O + Octadecanoyl-ACP (N-C18:0ACP) ⇌ [ACP] + H+ + stearate  (cytosol)
   Genes: OLAH
   Evidence: PMID 9159116

20. Fatty-Acyl-Acp Hydrolase, EC 3.1.2.14
   H2O + Cis-Octadec-11-Enoyl-[Acyl-Carrier Protein] (N-C18:1) ⇌ [ACP] + H+ + oleate  (cytosol)
   Genes: OLAH
   Evidence: PMID 9159116

21. Fatty-Acyl-Acp Hydrolase, EC 3.1.2.14
   H2O + Linoleic Acid ACP (All Cis) ⇌ [ACP] + H+ + linoleate  (cytosol)
   Evidence: PMID 9159116

22. Fatty-Acyl-Acp Hydrolase, EC 3.1.2.14
   H2O + Linoelaidic Acid ACP (All Trans) ⇌ (6Z,9Z)-octadecadienoic acid + [ACP] + H+  (cytosol)
   Evidence: PMID 9159116

23. Fatty-Acyl-Acp Hydrolase, EC 3.1.2.14
   H2O + Octadecynoyl-ACP (N-C18:2ACP) ⇌ [ACP] + H+ + Octadecadienoate (N-C18:2)  (cytosol)
   Genes: OLAH
   Evidence: PMID 9159116

24. Long-Chain-Fatty-Acid---Coa Ligase, EC 6.2.1.3
   ATP + CoA + palmitolate → AMP + PPi + (2E)-hexadecenoyl-CoA  (cytosol)
   Genes: ACSL4 or ACSL3 or ACSBG2 or SLC27A2 or ACSL1 or ACSL6 or ACSL5
   Evidence: PMID 8584017

25. Carnitine O-Palmitoyltransferase, EC 2.3.1.21
   L-carnitine + (2E)-hexadecenoyl-CoA ⇌ CoA + hexadecenoylcarnitine(9)  (cytosol)
   Genes: CPT1A or CPT1C or CPT1B

26. C161 Transport into the Mitochondria, EC 2.3.1.21
   hexadecenoylcarnitine(9) [cytosol] ⇌ hexadecenoylcarnitine(9) [mitochondria]
   Genes: SLC25A20

27. C161 Transport into the Mitochondria, EC 2.3.1.21
   CoA + hexadecenoylcarnitine(9) ⇌ (2E)-hexadecenoyl-CoA + L-carnitine  (mitochondria)
   Genes: CPT2

28. Beta Oxidation Fatty Acid, EC 4.2.1.74
   (2E)-hexadecenoyl-CoA + 4 CoA + 3 FAD + 4 H2O + 4 NAD+ → 4 acetyl-CoA + 3 FADH2 + 4 H+ + 4 NADH + octanoyl-CoA  (mitochondria)
   Genes: ACADM or ACADS

29. Acetyl Coenzyme A C-Acyltransferase, EC 2.3.1.16
   CoA + 3-Oxo-Cis-8-Tetradecenoyl Coenzyme A ⇌ acetyl-CoA + Cis-6-Dodecenoyl Coenzyme A  (mitochondria)
   Genes: HADHA or HADHB or ACAA2
   Evidence: PMID 10407780, 7775433

30. Acyl Coenzyme A Oxidase, EC 1.3.3.6
   O2 + Cis-6-Dodecenoyl Coenzyme A → H2O2 + trans,cis-lauro-2,6-dienoyl-CoA  (mitochondria)
   Genes: ACOX1
   Evidence: PMID 11356164, 7775433

31. Beta Oxidation of Med/Long Chain Fatty Acid, EC 1.3.99.3
   3 CoA + 3 FAD + 3 H2O + 3 NAD+ + octanoyl-CoA → 4 acetyl-CoA + 3 FADH2 + 3 H+ + 3 NADH  (mitochondria)
   Genes: ACADM or ACADS
   Evidence: PMID 2565344, 3035565

32. Trans-Oct-2-Enoyl Coenzyme A Reductase, EC 1.3.1.38
   NADP+ + octanoyl-CoA ⇌ (2E)-octenoyl-CoA + H+ + NADPH  (mitochondria)
   Genes: PECR or MECR
   Evidence: PMID 12654921

33. Acyl-CoA Oxidase, EC 1.3.3.6
   octanoyl-CoA + ubiquinone → (2E)-octenoyl-CoA + ubiquinol  (mitochondria)
   Genes: ACOX3 or ACOX1
   Evidence: PMID 17603022, 1774065, 3597357, 6240978, 7876265

34. Fatty Acid Beta Oxidation (C8->C6), Mitochondrial
   CoA + FAD + H2O + NAD+ + octanoyl-CoA → acetyl-CoA + FADH2 + H+ + hexanoyl-CoA + NADH  (mitochondria)
   Genes: ACADM and ECHS1 and HADH and ACAA2
   Evidence: PMID 20195903, 20490924, 17143551

35. Trans-Hex-2-Enoyl Coenzyme A Reductase, EC 1.3.1.38
   (2E)-hexenoyl-CoA + H+ + NADPH ⇌ hexanoyl-CoA + NADP+  (mitochondria)
   Genes: PECR or MECR
   Evidence: PMID 12654921

36. Acyl-CoA Oxidase, EC 1.3.3.6
   hexanoyl-CoA + ubiquinone → (2E)-hexenoyl-CoA + ubiquinol  (mitochondria)
   Genes: ACOX3 or ACOX1
   Evidence: PMID 17603022, 1774065, 3597357, 6240978, 7876265

37. Fatty Acid Beta Oxidation (C6:1->C4:0), Mitochondrial
   (2E)-hexenoyl-CoA + CoA + H2O + NAD+ → acetyl-CoA + butyryl-CoA + H+ + NADH  (mitochondria)
   Genes: ECHS1 and HADH and ACAA2
   Evidence: PMID 20195903, 20490924, 17143551

38. Fatty Acid Beta Oxidation (C4->C2), Mitochondrial
   butyryl-CoA + CoA + FAD + H2O + NAD+ → 2 acetyl-CoA + FADH2 + H+ + NADH  (mitochondria)
   Genes: ACADS and ECHS1 and HADH and ACAA2
   Evidence: PMID 20195903, 20490924, 17143551

39. Fatty Acid Beta Oxidation (C6->C4), Mitochondrial
   CoA + FAD + H2O + hexanoyl-CoA + NAD+ → acetyl-CoA + butyryl-CoA + FADH2 + H+ + NADH  (mitochondria)
   Genes: ACADM and ECHS1 and HADH and ACAA2
   Evidence: PMID 20195903, 20490924, 17143551

40. Acyl-Coenzyme A Hydrolase, Mitochondrial
   H2O + hexanoyl-CoA → CoA + H+ + Hexanoate (N-C6:0)  (mitochondria)

41. Trans-Hexadec-2-Enoyl Coenzyme A Reductase, EC 1.3.1.38
   NADP+ + palmitoyl-CoA ⇌ (2E)-hexadecenoyl-CoA + H+ + NADPH  (mitochondria)
   Genes: PECR or MECR
   Evidence: PMID 12654921

42. Transport of Octadecenoyl Coenzyme A into Mitochondrial Matrix, EC 2.3.1.21
   CoA + octadecenoylcarnitine(5) ⇌ L-carnitine + oleoyl-CoA  (mitochondria)
   Genes: CPT2
   Evidence: PMID 1528846, 1988962

43. Carnitine Transferase, EC 2.6.1.1
   (9E)-octadecenoylcarnitine + CoA ⇌ (2E)-octadecenoyl-CoA + L-carnitine  (mitochondria)
   Genes: CPT2

44. Beta Oxidation Fatty Acid, EC 4.2.1.74
   (2E)-octadecenoyl-CoA + 5 CoA + 4 FAD + 5 H2O + 5 NAD+ → 5 acetyl-CoA + 4 FADH2 + 5 H+ + 5 NADH + octanoyl-CoA  (mitochondria)
   Genes: ACADM or ACADS

45. Carnitine Transferase
   CoA + hexacosanoylcarnitine ⇌ L-carnitine + hexacosanoyl-CoA  (mitochondria)
   Genes: CPT2

46. Transport into the Mitochondria (Carnitine)
   CoA + tetracosanoylcarnitine ⇌ L-carnitine + tetracosanoyl-CoA  (mitochondria)
   Genes: CPT2

47. Carnitine Transferase
   CoA + Alpha-Linolenyl Carnitine ⇌ L-carnitine + linolenoyl-CoA  (mitochondria)
   Genes: CPT2

48. Carnitine Transferase, EC 2.1.1.28
   CoA + (15Z)-tetracosenoylcarnitine ⇌ L-carnitine + (15Z)-tetracosenoyl-CoA  (mitochondria)
   Genes: CPT2

49. Carnitine Transferase
   CoA + (9Z,12Z,15Z,18Z,21Z)-tetracosapentaenoylcarnitine ⇌ L-carnitine + (9Z,12Z,15Z,18Z,21Z)-tetracosapentaenoyl-CoA  (mitochondria)
   Genes: CPT2

50. Carnitine Transferase
   CoA + (6Z,9Z,12Z,15Z,18Z)-tetracosapentaenoylcarnitine ⇌ L-carnitine + (6Z,9Z,12Z,15Z,18Z)-tetracosapentaenoyl-CoA  (mitochondria)
   Genes: CPT2

51. Carnitine Transferase, EC 3.6.1.15
   CoA + (9Z,12Z,15Z,18Z)-tetracosatetraenoylcarnitine ⇌ L-carnitine + (9Z,12Z,15Z,18Z)-tetracosatetraenoyl-CoA  (mitochondria)
   Genes: CPT2

52. Active Transport
   L-carnitine [mitochondria] + propanoyl-CoA [cytosol] ⇌ L-carnitine [cytosol] + propanoyl-CoA [mitochondria]
   Evidence: PMID 12133002, 4475632, 5810070

53. Transport of Octadecenoyl Coenzyme A into Mitochondrial Matrix, EC 2.3.1.21
   L-carnitine + oleoyl-CoA ⇌ CoA + octadecenoylcarnitine(5)  (cytosol)
   Genes: CPT1A or CPT1C or CPT1B
   Evidence: PMID 1988962

54. C181 Transport into the Mitochondria, EC 2.3.1.21
   octadecenoylcarnitine(5) [cytosol] ⇌ octadecenoylcarnitine(5) [mitochondria]
   Genes: SLC25A20
   Evidence: PMID 14598172

55. Carnitine Octadecenoyl Transferase
   CoA + octadecenoylcarnitine(5) ⇌ L-carnitine + oleoyl-CoA  (cytosol)
   Evidence: PMID 21749716

56. Carnitine O-Palmitoyltransferase, EC 2.3.1.21
   (2E)-octadecenoyl-CoA + L-carnitine ⇌ (9E)-octadecenoylcarnitine + CoA  (cytosol)
   Genes: CPT1A or CPT1C or CPT1B

57. Transport of (9E)-Octadecenoylcarnitine, Mitochondrial, EC 2.3.1.21
   (9E)-octadecenoylcarnitine [cytosol] ⇌ (9E)-octadecenoylcarnitine [mitochondria]
   Genes: SLC25A20

58. Carnitine O-Palmitoyltransferase, EC 2.3.1.21
   L-carnitine + linolenoyl-CoA ⇌ CoA + Alpha-Linolenyl Carnitine  (cytosol)
   Genes: CPT1A or CPT1C or CPT1B

59. Transport into the Mitochondria (Carnitine)
   Alpha-Linolenyl Carnitine [cytosol] ⇌ Alpha-Linolenyl Carnitine [mitochondria]
   Genes: SLC25A20

60. Production of Decanoylcarnitine
   decanoyl-CoA + L-carnitine ⇌ CoA + Decanoyl Carnitine  (cytosol)
   Genes: CPT1A or CPT1C or CPT1B
   Evidence: PMID 18767270, 18075239

61. Transport of Decanoyl Carnitine into Extra Cellular Space
   Decanoyl Carnitine [cytosol] → Decanoyl Carnitine [extracellular]
   Evidence: PMID 19720082

62. Production of Decenoylcarnitine
   L-carnitine + Decenoyl Coenzyme A ⇌ CoA + Decenoyl Carnitine  (cytosol)
   Genes: CPT1A or CPT1C or CPT1B
   Evidence: PMID 7551818

63. Transport of Decenoyl Carnitine into Extra Cellular Space
   Decenoyl Carnitine [cytosol] → Decenoyl Carnitine [extracellular]
   Evidence: PMID 19720082

64. Production of Decadienoylcarnitine
   L-carnitine + Decadienoyl Coenzyme A ⇌ CoA + Decadienoyl Carnitine  (cytosol)
   Genes: CPT1A or CPT1C or CPT1B
   Evidence: PMID 19578400

65. Transport of Decadienoyl Carnitine into the Extra Cellular Space
   Decadienoyl Carnitine [cytosol] → Decadienoyl Carnitine [extracellular]
   Evidence: PMID 21215187

66. Production of Sebacoylcarnitine
   L-carnitine + Sebacoyl Coenzyme A ⇌ CoA + Sebacoyl Carnitine  (cytosol)
   Genes: CPT1A or CPT1C or CPT1B
   Evidence: PMID 20173117

67. Transport of Sebacoyl Carnitine into Cytosol
   Sebacoyl Carnitine [peroxisome] ⇌ Sebacoyl Carnitine [cytosol]
   Genes: SLC25A20
   Evidence: PMID 18264800, 11001805, 10486279, 11257506

68. Transport of Sebacoyl Carnitine into Extra Cellular Space
   Sebacoyl Carnitine [cytosol] → Sebacoyl Carnitine [extracellular]
   Evidence: PMID 6959231, 3119938

69. Production of 3-Ohdecanoylcarnitinec
   L-carnitine + (S)-hydroxydecanoyl-CoA ⇌ CoA + 3-Hydroxydecanoylcarnitine  (cytosol)
   Genes: CPT1A or CPT1C or CPT1B
   Evidence: PMID 10657396, 15794660

70. Transport of 3-Hydroxydecanoyl Carnitine into Extra Cellular Space
   3-Hydroxydecanoylcarnitine [cytosol] → 3-Hydroxydecanoylcarnitine [extracellular]
   Evidence: PMID 19720082

71. Production of Dodecanoylcarnitine
   lauroyl-CoA + L-carnitine ⇌ CoA + Lauroyl Carnitine  (cytosol)
   Genes: CPT1A or CPT1C or CPT1B
   Evidence: PMID 12828998, 9498103, 3955080

72. Transport of Lauroyl Carnitine into Extra Cellular Space
   Lauroyl Carnitine [cytosol] → Lauroyl Carnitine [extracellular]
   Evidence: PMID 21463612, 12828998, 9498103, 20026021

73. Production of Dodecenoylcarnitine
   L-carnitine + (2E)-dodecenoyl-CoA ⇌ CoA + Dodecenoyl Carnitine  (cytosol)
   Genes: CPT1A or CPT1C or CPT1B
   Evidence: PMID 18678604

74. Transport of Dodecenoyl Carnitine into Extra Cellular Space
   Dodecenoyl Carnitine [cytosol] → Dodecenoyl Carnitine [extracellular]
   Evidence: PMID 20026021

75. Production of 3-Ohdodecanoylcarnitinec
   L-carnitine + (S)-3-hydroxydodecanoyl-CoA ⇌ CoA + 3-Hydroxydodecanoylcarnitine  (cytosol)
   Genes: CPT1A or CPT1C or CPT1B
   Evidence: PMID 10657396, 15794660

76. Transport of 3-Hydroxydodecanoyl Carnitine into Extra Cellular Space
   3-Hydroxydodecanoylcarnitine [cytosol] → 3-Hydroxydodecanoylcarnitine [extracellular]
   Evidence: PMID 15535801

77. Production of Myristoylcarnitine
   L-carnitine + myristoyl-CoA ⇌ CoA + tetradecanoylcarnitine  (cytosol)
   Genes: CPT1A or CPT1C or CPT1B
   Evidence: PMID 19137688, 15653102, 12403251

78. Production of Tetradecenoylcarnitine
   L-carnitine + Tetradecenoyl Coenzyme A ⇌ CoA + Tetradecenoyl Carnitine  (cytosol)
   Genes: CPT1A or CPT1C or CPT1B
   Evidence: PMID 19327992, 18670371, 15466478, 11433098

79. Transport of Tetradecenoyl Carnitine into Extra Cellular Space
   Tetradecenoyl Carnitine [cytosol] → Tetradecenoyl Carnitine [extracellular]
   Evidence: PMID 19720082

80. Production of 3-Hydroxytetradecenoyl Carnitine
   L-carnitine + 3-Hydroxy Tetradecenoyl-7 Coenzyme A ⇌ CoA + 3-Hydroxy Tetradecenoyl-7-Carnitine  (cytosol)
   Genes: CPT1A or CPT1C or CPT1B
   Evidence: PMID 21281499

81. Excretion of 3-Hydroxy Tetradecenoyl-7-Carnitine
   3-Hydroxy Tetradecenoyl-7-Carnitine [cytosol] → 3-Hydroxy Tetradecenoyl-7-Carnitine [extracellular]
   Evidence: PMID 21281499

82. Production of Tetradecadienoylcarnitine
   L-carnitine + Tetradecadienoyl Coenzyme A ⇌ CoA + Tetradecadienoyl Carnitine  (cytosol)
   Genes: CPT1A or CPT1C or CPT1B
   Evidence: PMID 11433098

83. Transport of Tetradecadienoyl Carnitine into Extra Cellular Space
   Tetradecadienoyl Carnitine [cytosol] → Tetradecadienoyl Carnitine [extracellular]
   Evidence: PMID 19720082

84. Production of 3-Hydroxytetradeca Dienoyl Carnitine
   L-carnitine + 3-Hydroxy Trans5,8Tetradecadienoyl Coenzyme A ⇌ CoA + 3-Hydroxy Trans5,8Tetradecadienoyl Carnitine  (cytosol)
   Genes: CPT1A or CPT1C or CPT1B
   Evidence: PMID 21281499

85. Excretion of 3-Hydroxy Trans5,8Tetradecadienoyl Carnitine
   3-Hydroxy Trans5,8Tetradecadienoyl Carnitine [cytosol] → 3-Hydroxy Trans5,8Tetradecadienoyl Carnitine [extracellular]
   Evidence: PMID 21281499

86. Production of 3-Hydroxytetradecanoylcarnitine
   L-carnitine + (S)-3-hydroxytetradecanoyl-CoA ⇌ CoA + 3-Hydroxy-Tetradecanoyl Carnitine  (cytosol)
   Genes: CPT1A or CPT1C or CPT1B
   Evidence: PMID 15896654

87. Transport of 3-Hydroxy-Tetradecanoyl Carnitine into Extra Cellular Space
   3-Hydroxy-Tetradecanoyl Carnitine [cytosol] → 3-Hydroxy-Tetradecanoyl Carnitine [extracellular]
   Evidence: PMID 20583174

88. Production of 3-Hydroxyhexadecenoylcarnitine
   L-carnitine + 3-Hydroxyhexadecenoyl Coenzyme A ⇌ CoA + 3-Hydroxyhexadecenoylcarnitine  (cytosol)
   Genes: CPT1A or CPT1C or CPT1B
   Evidence: PMID 15794660

89. Transport of 3-Hydroxyhexadecenoyl Carnitine into Extra Cellular Space
   3-Hydroxyhexadecenoylcarnitine [cytosol] → 3-Hydroxyhexadecenoylcarnitine [extracellular]
   Evidence: PMID 19720082

90. Production of 3-Hydroxy Hexadecadienoyl Carnitine
   L-carnitine + 3-Hydroxy Trans7,10-Hexadecadienoyl Coenzyme A ⇌ CoA + 3-Hydroxy Trans7,10-Hexadecadienoyl Carnitine  (cytosol)
   Genes: CPT1A or CPT1C or CPT1B
   Evidence: PMID 21281499

91. Excretion of 3-Hydroxy Trans7,10-Hexadecadienoyl Carnitine
   3-Hydroxy Trans7,10-Hexadecadienoyl Carnitine [cytosol] → 3-Hydroxy Trans7,10-Hexadecadienoyl Carnitine [extracellular]
   Evidence: PMID 21281499

92. Production of Hexadecanedioylcarnitine
   L-carnitine + Hexadecanedioyl Coenzyme A ⇌ CoA + Hexadecanedioic Acid Mono-L-Carnitine Ester  (cytosol)
   Genes: CPT1A or CPT1C or CPT1B
   Evidence: PMID 20173117
   Note: Journal of lipid research vol 15(1974)

93. Transport of Hexadecanedioic Acid Mono-L-Carnitine Ester into Extra Cellular Space
   Hexadecanedioic Acid Mono-L-Carnitine Ester [cytosol] → Hexadecanedioic Acid Mono-L-Carnitine Ester [extracellular]
   Evidence: PMID 2064600

94. Production of 3-Hydroxyhexadecanoylcarnitinec
   L-carnitine + 3-Hydroxyhexadecanoyl Coenzyme A ⇌ CoA + 3-Hydroxyhexadecanoylcarnitine  (cytosol)
   Genes: CPT1A or CPT1C or CPT1B
   Evidence: PMID 15794660

95. Transport of 3-Hydroxyhexadecanoyl Carnitine into Extra Cellular Space
   3-Hydroxyhexadecanoylcarnitine [cytosol] → 3-Hydroxyhexadecanoylcarnitine [extracellular]
   Evidence: PMID 19720082

96. Production of 3-Hydroxyoctadecenoylcarnitinec
   L-carnitine + 3-Hydroxyoctadecenoyl Coenzyme A ⇌ CoA + 3-Hydroxy-Octadecenoyl Carnitine  (cytosol)
   Genes: CPT1A or CPT1C or CPT1B
   Evidence: PMID 15794660

97. Transport of 3-Hydroxy-Octadecenoyl Carnitine into Extra Cellular Space
   3-Hydroxy-Octadecenoyl Carnitine [cytosol] → 3-Hydroxy-Octadecenoyl Carnitine [extracellular]
   Evidence: PMID 19720082

98. Production of 3-Hydroxyoctadecadienoylcarnitine
   L-carnitine + 3-Hydroxyoctadecadienoyl Coenzyme A ⇌ CoA + 3-Hydroxyoctadecadienoylcarnitine  (cytosol)
   Genes: CPT1A or CPT1C or CPT1B
   Evidence: PMID 15794660

99. Transport of 3-Hydroxyoctadecadienoyl Carnitine into Extra Cellular Space
   3-Hydroxyoctadecadienoylcarnitine [cytosol] → 3-Hydroxyoctadecadienoylcarnitine [extracellular]

100. Production of 3-Hydroxyoctadecanoylcarnitine
   L-carnitine + (S)-3-Hydroxyoctadecanoyl Coenzyme A ⇌ CoA + 3-Hydroxyoctadecanoyl Carnitine  (cytosol)
   Genes: CPT1A or CPT1C or CPT1B
   Evidence: PMID 7977144

101. Transport of 3-Hydroxyoctadecanoyl Carnitine into Extra Cellular Space
   3-Hydroxyoctadecanoyl Carnitine [cytosol] → 3-Hydroxyoctadecanoyl Carnitine [extracellular]
   Evidence: PMID 19720082

102. Production of 3-Hydroxybytyryl Carnitinec
   L-carnitine + (R)-3-hydroxybutanoyl-CoA ⇌ CoA + 3-Hydroxy Butyryl Carnitine  (cytosol)
   Genes: CPT1A or CPT1C or CPT1B
   Evidence: PMID 17442642

103. Transport of 3-Hydroxy Butyryl Carnitine into Extra Cellular Space
   3-Hydroxy Butyryl Carnitine [cytosol] → 3-Hydroxy Butyryl Carnitine [extracellular]
   Evidence: PMID 20157782, 17347912, 11489939

104. Production of Isovalerylcarnitine
   L-carnitine + isovaleryl-CoA ⇌ CoA + Isovaleryl Carnitine  (cytosol)
   Genes: CPT1A or CPT1C or CPT1B
   Evidence: PMID 20807522, 20591710

105. Transport of Isovaleryl Carnitine into the Extra Cellular Space
   Isovaleryl Carnitine [cytosol] → Isovaleryl Carnitine [extracellular]
   Evidence: PMID 19720082

106. Production of Tiglylcarnitine
   L-carnitine + tiglyl-CoA ⇌ CoA + Tiglyl Carnitine  (cytosol)
   Genes: CPT1A or CPT1C or CPT1B
   Evidence: PMID 8930414, 14518824

107. Transport of Tiglyl Carnitine into the Extra Cellular Fluid
   Tiglyl Carnitine [cytosol] → Tiglyl Carnitine [extracellular]
   Evidence: PMID 20157782

108. Production of Hexanoylcarnitine
   hexanoyl-CoA + L-carnitine ⇌ CoA + Hexanoyl Carnitine  (cytosol)
   Genes: CPT1A or CPT1C or CPT1B
   Evidence: PMID 8214594, 8496747, 8491807

109. Transport of Hexanoyl Carnitine into the Extra Cellular Fluid
   Hexanoyl Carnitine [cytosol] → Hexanoyl Carnitine [extracellular]
   Evidence: PMID 19720082

110. Production of Adipoylcarnitine
   L-carnitine + Adipoyl Coenzyme A ⇌ CoA + Adipoyl Carnitine  (cytosol)
   Genes: CPT1A or CPT1C or CPT1B

111. Transport of Adipoyl Carnitine into Cytosol
   Adipoyl Carnitine [peroxisome] ⇌ Adipoyl Carnitine [cytosol]
   Genes: SLC25A20
   Evidence: PMID 18264800, 11001805, 10486279, 11257506

112. Transport of Adipoyl Carnitine into the Extra Cellular Fluid
   Adipoyl Carnitine [cytosol] → Adipoyl Carnitine [extracellular]
   Evidence: PMID 19720082

113. Production of Ocetenoylcarnitine
   L-carnitine + Octenoyl Coenzyme A ⇌ CoA + Octenoyl Carnitine  (cytosol)
   Genes: CPT1A or CPT1C or CPT1B
   Evidence: PMID 16046200

114. Transport of Octenoyl Carnitine into the Extra Cellular Space
   Octenoyl Carnitine [cytosol] → Octenoyl Carnitine [extracellular]
   Evidence: PMID 12828998

115. Production of Suberylcarnitine
   L-carnitine + Suberyl Coenzyme A ⇌ CoA + Suberyl Carnitine  (cytosol)
   Genes: CPT1A or CPT1C or CPT1B

116. Transport of Suberyl Carnitine into the Extra Cellular Space
   Suberyl Carnitine [cytosol] → Suberyl Carnitine [extracellular]
   Evidence: PMID 6959231

117. Transport of Suberyl Carnitine into Cytosol
   Suberyl Carnitine [peroxisome] ⇌ Suberyl Carnitine [cytosol]
   Genes: SLC25A20
   Evidence: PMID 18264800, 11001805, 10486279, 11257506

118. Formation of Dodecanedioyl Carnitine
   L-carnitine + Dodecanedioyl Coenzyme A ⇌ CoA + Dodecanedioyl Carnitine  (cytosol)
   Genes: CPT1A or CPT1C or CPT1B
   Evidence: PMID 16146704

119. Excretion of Dodecanedioyl Carnitine
   Dodecanedioyl Carnitine [cytosol] → Dodecanedioyl Carnitine [extracellular]
   Evidence: PMID 16146704

120. Transport of Dodecanedioyl Carnitine into Cytosol
   Dodecanedioyl Carnitine [peroxisome] ⇌ Dodecanedioyl Carnitine [cytosol]
   Genes: SLC25A20
   Evidence: PMID 18264800, 11001805, 10486279, 11257506

121. Malonylcoa->Malonylcarnitine
   L-carnitine + malonyl-CoA ⇌ CoA + Malonyl Carnitine  (cytosol)
   Genes: CPT1A or CPT1C or CPT1B
   Evidence: PMID 12651823, 18192268

122. Transport of Malonyl Carnitine into Extra Cellular Space
   Malonyl Carnitine [cytosol] → Malonyl Carnitine [extracellular]
   Evidence: PMID 19720082

123. Succ->C4Dcc
   L-carnitine + succinyl-CoA ⇌ CoA + Succinyl Carnitine  (cytosol)
   Genes: CPT1A or CPT1C or CPT1B
   Evidence: PMID 15060085

124. Transport of Succinyl Carnitine into Cytosol
   Succinyl Carnitine [peroxisome] ⇌ Succinyl Carnitine [cytosol]
   Genes: SLC25A20
   Evidence: PMID 18264800, 11001805, 10486279, 11257506

125. Transport of Succinyl Carnitine into the Extra Cellular Space
   Succinyl Carnitine [cytosol] → Succinyl Carnitine [extracellular]
   Evidence: PMID 9266369

126. Production of Glutaryl Carnitine
   H+ + L-carnitine + glutaryl-CoA ⇌ CoA + Glutaryl Carnitine  (cytosol)
   Genes: CPT1A or CPT1C or CPT1B
   Evidence: PMID 16602100
   Note: http://www.perkinelmergenetics.com/GlutaricAcidemiaTypeI.html

127. Transport of Glutaryl Carnitine into the Extra Cellular Fluid
   Glutaryl Carnitine [cytosol] → Glutaryl Carnitine [extracellular]
   Evidence: PMID 19720082

128. (3-Hydroxyisovalerylcoa->3-Hydroxyisovalerylcarnitine)
   L-carnitine + 3-Hydroxyisovaleryl Coenzyme A ⇌ CoA + 3-Hydroxy-Isovaleryl Carnitine  (cytosol)
   Genes: CPT1A or CPT1C or CPT1B
   Evidence: PMID 8582058
   Note: http://www.perkinelmergenetics.com/3Hydroxy3MethylglutarylCoALyaseDeficiency.html

129. Transport of 3-Hydroxy-Isovaleryl Carnitine into Extra Cellular Space
   3-Hydroxy-Isovaleryl Carnitine [cytosol] → 3-Hydroxy-Isovaleryl Carnitine [extracellular]
   Evidence: PMID 19720082

130. Transport of 11-Octadecenoyl Carnitine into the Mitochondrial Matrix
   L-carnitine + 11-Octadecenoyl Coenzyme A ⇌ CoA + 11-Octadecenoyl Carnitine  (cytosol)
   Genes: CPT1A or CPT1C or CPT1B
   Evidence: PMID 10856709, 9063439, 11257506

131. Transport of 11-Octadecenoyl Carnitine into the Mitochondrial Matrix
   11-Octadecenoyl Carnitine [cytosol] ⇌ 11-Octadecenoyl Carnitine [mitochondria]
   Genes: SLC25A20
   Evidence: PMID 10856709, 9063439, 11257506

132. Transport of 11-Octadecenoyl Carnitine into the Mitochondrial Matrix
   CoA + 11-Octadecenoyl Carnitine ⇌ L-carnitine + 11-Octadecenoyl Coenzyme A  (mitochondria)
   Genes: CPT2
   Evidence: PMID 10856709, 9063439, 11257506

133. Transport of Octadecenoyl Coenzyme A into Mitochondrial Matrix
   CoA + Octadecenoyl Carnitine (Hypothetical, Position Of Double Bond Unknown) ⇌ L-carnitine + Octadecenoyl Coenzyme A  (mitochondria)
   Genes: CPT2
   Evidence: PMID 10856709, 9063439, 11257506

134. Fatty Acid Beta Oxidation (C18:1->C18:1Oh), Mitochondrial
   FAD + H2O + Octadecenoyl Coenzyme A → FADH2 + 3-Hydroxyoctadecenoyl Coenzyme A  (mitochondria)
   Genes: ACADVL and HADHA
   Evidence: PMID 9510849

135. Transport of 3-Hydroxyoctadecenoylcoa from Mitochondria into the Cytosol
   3-Hydroxyoctadecenoyl Coenzyme A [mitochondria] ⇌ 3-Hydroxyoctadecenoyl Coenzyme A [cytosol]
   Genes: DBI
   Evidence: PMID 20511713, 11859412, 16908521, 8001684

136. Beta Oxidation Fatty Acid, EC 4.2.1.74
   5 CoA + 4 FAD + 5 H2O + 5 NAD+ + 11-Octadecenoyl Coenzyme A → 5 acetyl-CoA + 4 FADH2 + 5 H+ + 5 NADH + octanoyl-CoA  (mitochondria)
   Genes: ACADM or ACADS

137. Fatty Acid Beta Oxidation (C18:1->C16:1), Mitochondrial
   CoA + FAD + H2O + NAD+ + 11-Octadecenoyl Coenzyme A → acetyl-CoA + FADH2 + H+ + NADH + palmitoleoyl-CoA  (mitochondria)
   Genes: ACADVL and HADHA and HADHB
   Evidence: PMID 20195903, 20490924, 17143551

138. Beta Oxidation Fatty Acid, EC 4.2.1.74
   4 CoA + 3 FAD + 4 H2O + 4 NAD+ + palmitoleoyl-CoA → 4 acetyl-CoA + 3 FADH2 + 4 H+ + 4 NADH + octanoyl-CoA  (mitochondria)
   Genes: ACADM or ACADS

139. Fatty Acid Beta Oxidation (C16:1->C14:1), Mitochondrial
   CoA + FAD + H2O + NAD+ + palmitoleoyl-CoA → acetyl-CoA + FADH2 + H+ + NADH + 7-Tetradecenoyl Coenzyme A  (mitochondria)
   Genes: ACADVL and HADHA and HADHB
   Evidence: PMID 20195903, 20490924, 17143551

140. Fatty Acid Beta Oxidation (C14:1->C12:1), Mitochondrial
   CoA + FAD + H2O + NAD+ + 7-Tetradecenoyl Coenzyme A → acetyl-CoA + FADH2 + H+ + NADH + 5-Dodecenoyl Coenzyme A  (mitochondria)
   Genes: ACADVL and HADHA and HADHB
   Evidence: PMID 20195903, 20490924, 17143551

141. Fatty Acid Beta Oxidation (C12:1->C10:1), Mitochondrial
   CoA + FAD + H2O + NAD+ + 5-Dodecenoyl Coenzyme A → acetyl-CoA + FADH2 + H+ + NADH + trans-3-decenoyl-CoA  (mitochondria)
   Genes: ACADM and ECHS1 and HADH and ACAA2
   Evidence: PMID 20195903, 20490924, 17143551

142. Fatty Acid Beta Oxidation (C14:1->C14:1Oh), Mitochondrial
   FAD + H2O + 7-Tetradecenoyl Coenzyme A → FADH2 + 3-Hydroxy Tetradecenoyl-7 Coenzyme A  (mitochondria)
   Genes: ACADVL and HADHA
   Evidence: PMID 21281499

143. Transport of 3-Hydroxytetradecenoyl Coenzyme A from Mitochondria into Cytosol
   3-Hydroxy Tetradecenoyl-7 Coenzyme A [mitochondria] ⇌ 3-Hydroxy Tetradecenoyl-7 Coenzyme A [cytosol]
   Genes: DBI
   Evidence: PMID 20511713, 11859412, 16908521, 8001684

144. Production of 3-Hydroxyhexadecenoylcoa
   FAD + H2O + palmitoleoyl-CoA → FADH2 + 3-Hydroxyhexadecenoyl Coenzyme A  (mitochondria)
   Genes: ACADVL and HADHA
   Evidence: PMID 9510849, 10657369

145. Transport of 3-Hydroxyhexadecenoylcoa from Mitochondria into the Cytosol
   3-Hydroxyhexadecenoyl Coenzyme A [mitochondria] ⇌ 3-Hydroxyhexadecenoyl Coenzyme A [cytosol]
   Genes: DBI
   Evidence: PMID 20511713, 11859412, 16908521, 8001684

146. Transport of Octadecenoyl Coenzyme A into Mitochondrial Matrix
   L-carnitine + Octadecenoyl Coenzyme A ⇌ CoA + Octadecenoyl Carnitine (Hypothetical, Position Of Double Bond Unknown)  (cytosol)
   Genes: CPT1A or CPT1C or CPT1B
   Evidence: PMID 10856709, 9063439, 11257506

147. Transport of Octadecenoyl Coenzyme A into Mitochondrial Matrix
   Octadecenoyl Carnitine (Hypothetical, Position Of Double Bond Unknown) [cytosol] ⇌ Octadecenoyl Carnitine (Hypothetical, Position Of Double Bond Unknown) [mitochondria]
   Genes: SLC25A20
   Evidence: PMID 10856709, 9063439, 11257506

148. Beta Oxidation of Fatty Acid, EC 4.2.1.74
   5 CoA + 2 FAD + 5 H2O + linolenoyl-CoA + 5 NAD+ → 5 acetyl-CoA + 2 FADH2 + 5 H+ + 5 NADH + octanoyl-CoA  (mitochondria)
   Genes: ACADM or ACADS

149. Fatty Acid Beta Oxidation (C18:3->C16:3), Mitochondrial
   CoA + FAD + H2O + linolenoyl-CoA + NAD+ → acetyl-CoA + FADH2 + H+ + NADH + 7,10,13-Hexadecatrienoyl Coenzyme A  (mitochondria)
   Genes: ACADVL and HADHA and HADHB
   Evidence: PMID 20195903, 20490924, 17143551

150. Fatty Acid Beta Oxidation (C16:3->C14:3), Mitochondrial
   CoA + FAD + H2O + NAD+ + 7,10,13-Hexadecatrienoyl Coenzyme A → acetyl-CoA + FADH2 + H+ + NADH + 5,8,11-Tetradecatrienoyl Coenzyme A  (mitochondria)
   Genes: ACADVL and HADHA and HADHB
   Evidence: PMID 20195903, 20490924, 17143551

151. Fatty Acid Beta Oxidation (C14:3->C12:3), Mitochondrial
   CoA + FAD + H2O + NAD+ + 5,8,11-Tetradecatrienoyl Coenzyme A → acetyl-CoA + FADH2 + H+ + NADH + 3,6,9-Dodecatrienoyl Coenzyme A  (mitochondria)
   Genes: ACADVL and HADHA and HADHB
   Evidence: PMID 20195903, 20490924, 17143551

152. Isomerization (C12:3), Mitochondrial
   3,6,9-Dodecatrienoyl Coenzyme A → 2,6,9-Dodecatrienoyl Coenzyme A  (mitochondria)
   Genes: ECI1
   Evidence: PMID 15351645

153. Fatty Acid Beta Oxidation (C12:3->C10:2), Mitochondrial
   CoA + H2O + NAD+ + 2,6,9-Dodecatrienoyl Coenzyme A → acetyl-CoA + H+ + NADH + 4,7-Decadienoyl Coenzyme A  (mitochondria)
   Genes: ECHS1 and HADH and ACAA2
   Evidence: PMID 20195903, 20490924, 17143551

154. Fatty Acid Beta Oxidation (C10:2->C10:3), Mitochondrial
   FAD + 4,7-Decadienoyl Coenzyme A → FADH2 + 2,4,7-Decatrienoyl Coenzyme A  (mitochondria)
   Genes: ACADM
   Evidence: PMID 15337167

155. Fatty Acid Beta Oxidation (C10:3->C10:2), Mitochondrial
   H+ + NADPH + 2,4,7-Decatrienoyl Coenzyme A → NADP+ + 3,7-Decadienoyl Coenzyme A  (mitochondria)
   Genes: DECR1
   Evidence: PMID 7818482

156. Isomerization (C10:2), Mitochondrial
   3,7-Decadienoyl Coenzyme A → 2,7-Decadienoyl Coenzyme A  (mitochondria)
   Genes: ECI1
   Evidence: PMID 15351645

157. Fatty Acid Beta Oxidation (C10:2->C8:1), Mitochondrial
   CoA + H2O + NAD+ + 2,7-Decadienoyl Coenzyme A → acetyl-CoA + H+ + NADH + 5-Octenoyl Coenzyme A  (mitochondria)
   Genes: ECHS1 and HADH and ACAA2
   Evidence: PMID 20195903, 20490924, 17143551

158. Fatty Acid Beta Oxidation (C8:1->C6:1), Mitochondrial
   CoA + FAD + H2O + NAD+ + 5-Octenoyl Coenzyme A → acetyl-CoA + FADH2 + H+ + NADH + 3-Hexenoyl Coenzyme A  (mitochondria)
   Genes: ACADM and ECHS1 and HADH and ACAA2
   Evidence: PMID 20195903, 20490924, 17143551

159. Isomerization (C6:1), Mitochondrial
   3-Hexenoyl Coenzyme A → (2E)-hexenoyl-CoA  (mitochondria)
   Genes: ECI1
   Evidence: PMID 15351645

160. Hydrolysis of 7, 10, 13-Hexadecatrienoylcoa to 7, 10, 13-Hexadecatrienoic Acid, EC 3.1.2.2
   H2O + 7,10,13-Hexadecatrienoyl Coenzyme A → CoA + H+ + (Z,Z,Z)-7,10,13-Hexadecatrienoic Acid  (mitochondria)
   Genes: ACOT7 or ACOT8 or ACOT13 or ACOT2
   Evidence: PMID 11755680

161. Beta Oxidation Fatty Acid, EC 4.2.1.74
   5 CoA + 4 FAD + 5 H2O + 5 NAD+ + oleoyl-CoA → 5 acetyl-CoA + 4 FADH2 + 5 H+ + 5 NADH + octanoyl-CoA  (mitochondria)
   Genes: ACADM or ACADS

162. Fatty-Acid- Coenzyme A Ligase, EC 6.2.1.3
   ATP + CoA + elaidate ⇌ (2E)-octadecenoyl-CoA + AMP + PPi  (cytosol)
   Genes: ACSL1
   Evidence: PMID 15292367

163. Fatty-Acid- Coenzyme A Ligase, EC 6.2.1.3
   ATP + CoA + Phytanate ⇌ AMP + phytanoyl-CoA + PPi  (cytosol)
   Genes: SLC27A2

164. Fatty-Acid- Coenzyme A Ligase (Butanoate), Mitochondrial, EC 6.2.1.2
   ATP + CoA + butyrate → AMP + butyryl-CoA + PPi  (mitochondria)
   Genes: ACSM1
   Evidence: PMID 11470804, 3297476

165. Beta Oxidation of Long Chain Fatty Acid, EC 1.3.99.3
   CoA + H2O + NAD+ + 4,8-Dimethylnonanoyl Coenzyme A → acetyl-CoA + 3 H+ + NADH + 2,6-Dimethylheptanoyl Coenzyme A  (mitochondria)
   Genes: ACADM
   Evidence: PMID 9819701

166. Beta Oxidation of Long Chain Fatty Acid (Odd Chain), EC 1.3.99.3
   7 CoA + 7 FAD + 7 H2O + heptadecanoyl-CoA + 7 NAD+ → 7 acetyl-CoA + 7 FADH2 + 7 H+ + 7 NADH + propanoyl-CoA  (mitochondria)
   Genes: ACADM
   Evidence: PMID 2565344

167. Beta Oxidation of Fatty Acid, EC 4.2.1.74
   (6Z,9Z)-octadecadienoyl-CoA + 5 CoA + 3 FAD + 5 H2O + 5 NAD+ → 5 acetyl-CoA + 3 FADH2 + 5 H+ + 5 NADH + octanoyl-CoA  (mitochondria)
   Genes: ACADM or ACADS

168. Beta Oxidation of Long Chain Fatty Acid, EC 4.2.1.74
   5 CoA + gamma-linolenoyl-CoA + 5 H2O + 5 NAD+ + 2 O2 → 5 acetyl-CoA + 5 H+ + 2 H2O2 + 5 NADH + octanoyl-CoA  (peroxisome)
   Genes: (ACAA1 and HSD17B4 and ACOX1) or (ACAA1 and EHHADH and ACOX1)

169. Acetyl Coenzyme A C-Acyltransferase, EC 2.3.1.16
   3-oxo-all-cis-6,9,12,15,18-tetracosapentaenoyl-CoA + CoA + 2 H+ ⇌ acetyl-CoA + (7Z,10Z,13Z,16Z)-docosatetraenoyl-CoA  (peroxisome)
   Genes: ACAA1
   Evidence: PMID 11734209

170. Beta Oxidation of Long Chain Fatty Acid, EC 4.2.1.74
   CoA + H2O + NAD+ + O2 + (7Z,10Z,13Z,16Z)-docosatetraenoyl-CoA → acetyl-CoA + arachidonyl-CoA + H+ + H2O2 + NADH  (peroxisome)
   Genes: (ACAA1 and HSD17B4 and ACOX1) or (ACAA1 and EHHADH and ACOX1)

171. Palmitoyl Coenzyme A:L-Carnitine O-Palmitoyltransferase, EC 2.3.1.21
   arachidonyl-CoA + L-carnitine → CoA + arachidonyl-carnitine  (peroxisome)
   Genes: CPT1A and CPT2
   Evidence: PMID 1735445, 1988962, 2355017, 6361812, 7892212

172. Peroxisomal Acyl Coenzyme A Thioesterase, EC 4.1.1.65
   H2O + (7Z,10Z,13Z,16Z)-docosatetraenoyl-CoA → CoA + H+ + adrenic acid  (peroxisome)
   Genes: ACOT2
   Evidence: PMID 10944470

173. Fatty Acid Beta Oxidation (C8->C6), Peroxisomal
   CoA + H2O + NAD+ + O2 + octanoyl-CoA → acetyl-CoA + H+ + H2O2 + hexanoyl-CoA + NADH  (peroxisome)
   Genes: ACAA1 and EHHADH and HSD17B4 and ACOX1
   Evidence: PMID 11411544

174. Fatty Acid Beta Oxidation (C6->C4), Peroxisomal
   CoA + H2O + hexanoyl-CoA + NAD+ + O2 → acetyl-CoA + butyryl-CoA + H+ + H2O2 + NADH  (peroxisome)
   Genes: ACAA1 and EHHADH and HSD17B4 and ACOX1
   Evidence: PMID 11356164

175. Acylcoa Hydrolase, Peroxisome
   H2O + hexanoyl-CoA ⇌ CoA + H+ + Hexanoate (N-C6:0)  (peroxisome)

176. Beta Oxidation of Long Chain Fatty Acid, EC 4.2.1.74
   CoA + eicosanoyl-CoA + FAD + H2O + NAD+ → acetyl-CoA + FADH2 + H+ + NADH + stearoyl-CoA  (mitochondria)
   Genes: ACADM or ACADS

177. Beta Oxidation of Long Chain Fatty Acid, EC 1.3.99.3
   CoA + FAD + H2O + NAD+ + stearoyl-CoA → acetyl-CoA + FADH2 + H+ + NADH + palmitoyl-CoA  (mitochondria)
   Genes: ACADM or ACADS
   Evidence: PMID 2565344, 3035565

178. Beta Oxidation of Long Chain Fatty Acid, EC 1.3.99.3
   7 CoA + 7 FAD + 7 H2O + 7 NAD+ + palmitoyl-CoA → 8 acetyl-CoA + 7 FADH2 + 7 H+ + 7 NADH  (mitochondria)
   Genes: ACADM or ACADS
   Evidence: PMID 2565344, 3035565

179. Beta Oxidation of Long Chain Fatty Acid, EC 4.2.1.74
   4 CoA + 4 FAD + 4 H2O + 4 NAD+ + palmitoyl-CoA → 4 acetyl-CoA + 4 FADH2 + 4 H+ + 4 NADH + octanoyl-CoA  (mitochondria)
   Genes: ACADM or ACADS

180. Palmitoyl Coenzyme A:Oxygen 2-Oxidoreductase, EC 1.3.99.3
   palmitoyl-CoA + ubiquinone → (2E)-hexadecenoyl-CoA + ubiquinol  (mitochondria)
   Genes: ACADVL or ACOX3 or ACADL or ACADM or ACOX1
   Evidence: PMID 17603022, 1774065, 3597357, 6240978, 7876265

181. Fatty Acid Beta Oxidation (C16->C14), Mitochondrial
   CoA + FAD + H2O + NAD+ + palmitoyl-CoA → acetyl-CoA + FADH2 + H+ + myristoyl-CoA + NADH  (mitochondria)
   Genes: ACADVL and HADHA and HADHB
   Evidence: PMID 20195903, 20490924, 17143551

182. Beta Oxidation of Long Chain Fatty Acid, EC 1.3.99.3
   6 CoA + 6 FAD + 6 H2O + myristoyl-CoA + 6 NAD+ → 7 acetyl-CoA + 6 FADH2 + 6 H+ + 6 NADH  (mitochondria)
   Genes: ACADM or ACADS
   Evidence: PMID 2565344

183. Trans-Tetradec-2-Enoyl Coenzyme A Reductase, EC 1.3.1.38
   myristoyl-CoA + NADP+ ⇌ (2E)-tetradecenoyl-CoA + H+ + NADPH  (mitochondria)
   Genes: PECR or MECR
   Evidence: PMID 12654921

184. Acyl-CoA Oxidase, EC 1.3.3.6
   myristoyl-CoA + ubiquinone → (2E)-tetradecenoyl-CoA + ubiquinol  (mitochondria)
   Genes: ACOX3 or ACOX1
   Evidence: PMID 17603022, 1774065, 3597357, 6240978, 7876265

185. Fatty Acid Beta Oxidation (C14->C12), Mitochondrial
   CoA + FAD + H2O + myristoyl-CoA + NAD+ → acetyl-CoA + FADH2 + H+ + lauroyl-CoA + NADH  (mitochondria)
   Genes: ACADVL and HADHA and HADHB
   Evidence: PMID 20195903, 20490924, 17143551

186. Trans-Dodec-2-Enoyl Coenzyme A Reductase, EC 1.3.1.38
   lauroyl-CoA + NADP+ ⇌ (2E)-dodecenoyl-CoA + H+ + NADPH  (mitochondria)
   Genes: PECR or MECR
   Evidence: PMID 12654921

187. Acyl-CoA Oxidase, EC 1.3.3.6
   lauroyl-CoA + ubiquinone → (2E)-dodecenoyl-CoA + ubiquinol  (mitochondria)
   Genes: ACOX3 or ACOX1
   Evidence: PMID 17603022, 1774065, 3597357, 6240978, 7876265

188. Fatty Acid Beta Oxidation (C12->C10), Mitochondrial
   CoA + FAD + H2O + lauroyl-CoA + NAD+ → acetyl-CoA + decanoyl-CoA + FADH2 + H+ + NADH  (mitochondria)
   Genes: ACADM and ECHS1 and HADH and ACAA2
   Evidence: PMID 20195903, 20490924, 17143551

Subsystem: Fatty acid oxidation